Cardiolipin Biosynthesis CL(i-12:0/a-13:0/i-13:0/23:0) (SMP0350669)

Organism: Homo sapiens
Category: Metabolite Pathway / Metabolic

Description:
Cardiolipin (CL) is an important component of the inner mitochondrial membrane where it constitutes about 20% of the total lipid composition. It is essential for the optimal function of numerous enzymes that are involved in mitochondrial energy metabolism (Wikipedia). Cardiolipin biosynthesis occurs mainly in the mitochondria, but there also exists an alternative synthesis route for CDP-diacylglycerol that takes place in the endoplasmic reticulum. This second route may supplement this pathway. All membrane-localized enzymes are coloured dark green in the image. First, dihydroxyacetone phosphate (or glycerone phosphate) from glycolysis is used by the cytosolic enzyme glycerol-3-phosphate dehydrogenase [NAD(+)] to synthesize sn-glycerol 3-phosphate. Second, the mitochondrial outer membrane enzyme glycerol-3-phosphate acyltransferase esterifies an acyl-group to the sn-1 position of sn-glycerol 3-phosphate to form 1-acyl-sn-glycerol 3-phosphate (lysophosphatidic acid or LPA). Third, the enzyme 1-acyl-sn-glycerol-3-phosphate acyltransferase converts LPA into phosphatidic acid (PA or 1,2-diacyl-sn-glycerol 3-phosphate) by esterifying an acyl-group to the sn-2 position of the glycerol backbone. PA is then transferred to the inner mitochondrial membrane to continue cardiolipin synthesis. Fourth, magnesium-dependent phosphatidate cytidylyltransferase catalyzes the conversion of PA into CDP-diacylglycerol. Fifth, CDP-diacylglycerol--glycerol-3-phosphate 3-phosphatidyltransferase synthesizes phosphatidylglycerophosphate (PGP). Sixth, phosphatidylglycerophosphatase and protein-tyrosine phosphatase dephosphorylates PGP to form phosphatidylglycerol (PG). Last, cardiolipin synthase catalyzes the synthesis of cardiolipin by transferring a phosphatidyl group from a second CDP-diacylglycerol to PG. It requires a divalent metal cation cofactor.

Proteins:
Glycerol-3-phosphate dehydrogenase [NAD(+)], cytoplasmic (GPD1, P21695); 1-Acyl-sn-glycerol-3-phosphate acyltransferase epsilon (AGPAT5, Q9NUQ2); Phosphatidate cytidylyltransferase 2 (CDS2, O95674); CDP-diacylglycerol--glycerol-3-phosphate 3-phosphatidyltransferase, mitochondrial (PGS1, Q32NB8); Phosphatidylglycerophosphatase and protein-tyrosine phosphatase 1 (PTPMT1, Q8WUK0); Cardiolipin synthase (CRLS1, Q9UJA2); Glycerol-3-phosphate acyltransferase

Genes in the diagram:
GPAM

Metabolites:
Anteisotridecanoyl-CoA; CDP-DG(i-12:0/a-13:0); Coenzyme A; Cytidine monophosphate; Cytidine triphosphate; Dihydroxyacetone phosphate; Glycerol 3-phosphate; Hydrogen Ion; Isododecanoyl-CoA; LysoPA(i-12:0/0:0); NAD; NADH; PA(i-12:0/a-13:0); PG(16:0/16:0); PGP(i-12:0/a-13:0); Phosphate; Pyrophosphate; Water

Reactions among these elements:
1. Dihydroxyacetone phosphate + NADH => Glycerol 3-phosphate + NAD; enzyme: Glycerol-3-phosphate dehydrogenase [NAD(+)], cytoplasmic (GPD1)
2. Isododecanoyl-CoA + Glycerol 3-phosphate => Coenzyme A + LysoPA(i-12:0/0:0); enzyme: Glycerol-3-phosphate acyltransferase (GPAM)
3. LysoPA(i-12:0/0:0) + Anteisotridecanoyl-CoA => PA(i-12:0/a-13:0) + Coenzyme A; enzyme: 1-Acyl-sn-glycerol-3-phosphate acyltransferase epsilon (AGPAT5)
4. Cytidine triphosphate + PA(i-12:0/a-13:0) => Pyrophosphate + CDP-DG(i-12:0/a-13:0); enzyme: Phosphatidate cytidylyltransferase 2 (CDS2)
5. CDP-DG(i-12:0/a-13:0) + Glycerol 3-phosphate => PGP(i-12:0/a-13:0) + Cytidine monophosphate; enzyme: CDP-diacylglycerol--glycerol-3-phosphate 3-phosphatidyltransferase, mitochondrial (PGS1)

References:
PMID 16678169, PMID 21173190, PMID 22409430, PMID 16460752, PMID 24549054, PMID 7772607, PMID 14702039, PMID 17974005